One subsystem of 2702.178 (emmamglass/bacterialvaginosis_interactions), a genome-scale metabolic model of Gardnerella vaginalis: 8 reactions and 5 genes.
The model file names no subsystems; reactions are grouped by the subsystem or pathway that their identifiers have in BiGG, VMH, KEGG or MetaCyc, so a group may be only a fragment of its pathway.
Gene identifiers with a prefix, such as rha:RHA1_ro06665, appear to be sequence matches in KEGG and can belong to other species.

1. Aminodeoxychorismate Synthase, EC 2.6.1.85
   L-Glutamine + Chorismate <=> L-Glutamate + ADC  (cytosol)
   Genes: rha:RHA1_ro06665 or hco:LOKO_02855

2. 7,8-dihydrofolate synthetase, EC 6.3.2.12, 6.3.2.17
   Dihydropteroate + ATP + L-Glutamate => ADP + Phosphate + H+ + Dihydrofolate  (cytosol)
   Genes: gvg:HMPREF0421_21186

3. Dihydroneopterin Aldolase, EC 4.1.2.25
   Dihydroneopterin <=> Glycolaldehyde + 6-hydroxymethyl dihydropterin  (cytosol)
   Genes: gvh:HMPREF9231_1112

4. 2-amino-4-hydroxy-6-hydroxymethyldihydropteridine diphosphokinase, EC 2.7.6.3
   6-hydroxymethyl dihydropterin + ATP <=> 2-Amino-4-hydroxy-6-hydroxymethyl-7-8-dihydropteridinediphosphate + AMP + 2 H+  (cytosol)
   Genes: gvh:HMPREF9231_1112

5. Gtp 8,9-Hydrolase, EC 3.5.4.16
   H2O + GTP => Formamidopyrimidine nucleoside triphosphate + H+  (cytosol)
   Genes: ful:C4N20_06915

6. Formamidopyrimidine Nucleoside Triphosphate Amidohydrolase, EC 3.5.4.16
   H2O + Formamidopyrimidine nucleoside triphosphate <=> 2,5-Diaminopyrimidine nucleoside triphosphate + Formate + H+  (cytosol)
   Genes: ful:C4N20_06915

7. 2,5-Diaminopyrimidine Nucleoside Triphosphate Mutase, EC 3.5.4.16
   2,5-Diaminopyrimidine nucleoside triphosphate <=> 2,5-Diamino-6-(5'-triphosphoryl-3',4'-trihydroxy-2'-oxopentyl)- amino-4-oxopyrimidine  (cytosol)
   Genes: ful:C4N20_06915

8. 2-Amino-4-Hydroxy-6-(Erythro-1,2,3-Trihydroxypropyl) Dihydropteridine Triphosphate Hydrolase, EC 3.5.4.16
   2,5-Diamino-6-(5'-triphosphoryl-3',4'-trihydroxy-2'-oxopentyl)- amino-4-oxopyrimidine => 7,8-Dihydroneopterin 3'-triphosphate + H2O  (cytosol)
   Genes: ful:C4N20_06915

Subsystem: Folate biosynthesis